Cardiolipin Biosynthesis CL(a-13:0/i-19:0/i-12:0/i-12:0) (SMP0047627, PW048533)

Organism: Homo sapiens
Category: Disease

Summary
Cardiolipin (CL) is an important component of the inner mitochondrial membrane where it constitutes about 20% of the total lipid composition. It is essential for the optimal function of numerous enzymes that are involved in mitochondrial energy metabolism. (Wikipedia) Cardiolipin biosynthesis occurs mainly in the mitochondria, but there also exists an alternative synthesis route for CDP-diacylglycerol that takes place in the endoplasmic reticulum. This second route may supplement this pathway. All membrane-localized enzymes are coloured dark green in the image. First, dihydroxyacetone phosphate (or glycerone phosphate) from glycolysis is used by the cytosolic enzyme glycerol-3-phosphate dehydrogenase [NAD(+)] to synthesize sn-glycerol 3-phosphate. Second, the mitochondrial outer membrane enzyme glycerol-3-phosphate acyltransferase esterifies an acyl-group to the sn-1 position of sn-glycerol 3-phosphate to form 1-acyl-sn-glycerol 3-phosphate (lysophosphatidic acid or LPA). Third, the enzyme 1-acyl-sn-glycerol-3-phosphate acyltransferase converts LPA into phosphatidic acid (PA or 1,2-diacyl-sn-glycerol 3-phosphate) by esterifying an acyl-group to the sn-2 position of the glycerol backbone. PA is then transferred to the inner mitochondrial membrane to continue cardiolipin synthesis. Fourth, magnesium-dependent phosphatidate cytidylyltransferase catalyzes the conversion of PA into CDP-diacylglycerol. Fifth, CDP-diacylglycerol--glycerol-3-phosphate 3-phosphatidyltransferase synthesizes phosphatidylglycerophosphate (PGP). Sixth, phosphatidylglycerophosphatase and protein-tyrosine phosphatase dephosphorylates PGP to form phosphatidylglycerol (PG). Last, cardiolipin synthase catalyzes the synthesis of cardiolipin by transferring a phosphatidyl group from a second CDP-diacylglycerol to PG. It requires a divalent metal cation cofactor. Newly synthesized cardiolipins undergo remodeling, a process carried out by the enzyme tafazzin. A mutated tafazzin gene disrupts this post-synthetic remodeling and causes Barth syndrome (BTHS), an X-linked human disease (PMID: 16973164). BTHS patients seem to lack acyl specificity and consequently, many potential cardiolipin species can exist (PMID: 16226238).

Proteins
Phosphatidate cytidylyltransferase 2 (CDS2, O95674); Cardiolipin synthase (CRLS1, Q9UJA2); CDP-diacylglycerol--glycerol-3-phosphate 3-phosphatidyltransferase, mitochondrial (PGS1, Q32NB8); Glycerol-3-phosphate acyltransferase 1, mitochondrial (GPAM, Q9HCL2); Glycerol-3-phosphate dehydrogenase [NAD(+)], cytoplasmic (GPD1, P21695); Phosphatidylglycerophosphatase and protein-tyrosine phosphatase 1 (PTPMT1, Q8WUK0); 1-acyl-sn-glycerol-3-phosphate acyltransferase epsilon (AGPAT5, Q9NUQ2)

Metabolites
Anteisotridecanoyl-CoA; CDP-DG(a-13:0/i-19:0); CDP-DG(i-12:0/i-12:0); CL(a-13:0/i-19:0/i-12:0/i-12:0); Coenzyme A; Cytidine monophosphate; Cytidine triphosphate; Dihydroxyacetone phosphate; Glycerol 3-phosphate; Hydrogen Ion; Isononadecanoyl-CoA; LPA(a-13:0/0:0); NAD; NADH; PA(a-13:0/i-19:0); PG(a-13:0/i-19:0); PGP(a-13:0/i-19:0); Phosphate; Pyrophosphate; Water

Reactions and transport
1. NADH + Dihydroxyacetone phosphate + Hydrogen Ion => NAD + Glycerol 3-phosphate; enzyme: Glycerol-3-phosphate dehydrogenase [NAD(+)], cytoplasmic (GPD1)
2. Anteisotridecanoyl-CoA + Glycerol 3-phosphate => Coenzyme A + LPA(a-13:0/0:0); enzyme: Glycerol-3-phosphate acyltransferase 1, mitochondrial (GPAM)
3. LPA(a-13:0/0:0) + Isononadecanoyl-CoA => Coenzyme A + PA(a-13:0/i-19:0); enzyme: 1-acyl-sn-glycerol-3-phosphate acyltransferase epsilon (AGPAT5)
4. Cytidine triphosphate + PA(a-13:0/i-19:0) => CDP-DG(a-13:0/i-19:0) + Pyrophosphate; enzyme: Phosphatidate cytidylyltransferase 2 (CDS2); EC 2.7.7.41
5. CDP-DG(a-13:0/i-19:0) + Glycerol 3-phosphate => Cytidine monophosphate + PGP(a-13:0/i-19:0); enzyme: CDP-diacylglycerol--glycerol-3-phosphate 3-phosphatidyltransferase, mitochondrial (PGS1); EC 2.7.8.5
6. Water + PGP(a-13:0/i-19:0) => PG(a-13:0/i-19:0) + Phosphate; enzyme: Phosphatidylglycerophosphatase and protein-tyrosine phosphatase 1 (PTPMT1)
7. PG(a-13:0/i-19:0) + CDP-DG(i-12:0/i-12:0) => Cytidine monophosphate + CL(a-13:0/i-19:0/i-12:0/i-12:0); enzyme: Cardiolipin synthase (CRLS1)

Linked pathways
Glycolysis via Dihydroxyacetone phosphate

References
PMID 16678169, PMID 21173190, PMID 22409430, PMID 18238778, PMID 16460752, PMID 24549054, PMID 7772607, PMID 14702039, PMID 17974005